One subsystem of AGORA 1.03 Lactobacillus plantarum subsp. plantarum ATCC 14917, a genome-scale metabolic model of Lactobacillus plantarum subsp. plantarum ATCC 14917: 3 reactions and 3 genes.

1. Oxaloacetate Decarboxylase, EC 1.1.1.38, 1.1.1.40, 4.1.1.3
   H+ + Oxaloacetate -> CO2 + pyruvate  (cytosol)
   Genes: 525338.3.peg.1630

2. D-Glyceraldehyde:NAD+ Oxidoreductase Ec:1.2.1.3
   D-Glyceraldehyde + H2O + NAD+ <-> D-glycerate + 2 H+ + NADH  (cytosol)
   Genes: 525338.3.peg.13

3. ATP:(R)-Glycerate 3-Phosphotransferase Ec:2.7.1.31
   ATP + D-glycerate -> 3-Phospho-D-glycerate + ADP + H+  (cytosol)
   Genes: 525338.3.peg.2605

Genes: 525338.3.peg.1630, 525338.3.peg.2605, 525338.3.peg.13

Subsystem: Unassigned